One subsystem of Path2Models BMID000000140822, a genome-scale metabolic model of Pantoea ananatis LMG 5342: 30 reactions and 33 genes.
The model assigns no subsystems; reactions are grouped by the KEGG pathway of their KEGG reaction, so a group may be only a fragment of its pathway. Arrows are two-way because the pipeline did not curate directions.

1. protoheme IX farnesyltransferase, EC 2.5.1.-
   H2O + heme b + Farnesyl diphosphate <-> diphosphate(3-) + ferroheme o  (intracellular)
   Genes: PANA5342_3312 or MetaCyc_GJWO_3367_MONOMER
   KEGG R07411

2. L-glutamate:tRNA(Glu) ligase (AMP-forming), EC 6.1.1.17, 6.1.1.24
   ATP + L-glutamate + tRNA(Glu) <-> diphosphate(3-) + AMP + L-glutamyl-tRNA(Glu)  (intracellular)
   Genes: PANA5342_1296 or MetaCyc_GJWO_1330_MONOMER
   KEGG R05578

3. L-glutamate-semialdehyde: NADP+ oxidoreductase(L-glutamyl-tRNA(Glu)-forming), EC 1.2.1.70
   H(+) + NADPH + L-glutamyl-tRNA(Glu) <-> (S)-4-amino-5-oxopentanoic acid zwitterion + NADP(+) + tRNA(Glu)  (intracellular)
   Genes: PANA5342_2573 or MetaCyc_GJWO_2615_MONOMER
   KEGG R04109

4. (S)-4-Amino-5-oxopentanoate 4,5-aminomutase, EC 5.4.3.8
   5-aminolevulinate <-> (S)-4-amino-5-oxopentanoic acid zwitterion  (intracellular)
   Genes: PANA5342_3528 or MetaCyc_GJWO_3588_MONOMER
   KEGG R02272

5. magnesium-protoporphyrin-IX 13-monomethyl ester,NADPH:oxygen oxidoreductase (hydroxylating), EC 1.14.13.81
   H2O + NADP(+) + 131-hydroxy-magnesium-protoporphyrin IX 13-monomethyl ester <-> H(+) + dioxygen + NADPH + magnesium-protoporphyrin IX 13-monomethyl ester  (intracellular)
   KEGG R06265

6. S-adenosyl-L-methionine:magnesium-protoporphyrin-IX O-methyltransferase, EC 2.1.1.11
   S-adenosyl-L-homocysteine + magnesium-protoporphyrin IX 13-monomethyl ester <-> S-adenosyl-L-methionine + Mg-protoporphyrin  (intracellular)
   KEGG R04237

7. coproporphyrinogen-III:S-adenosyl-L-methionine oxidoreductase(decarboxylating), EC 1.3.99.22
   2 CO(2) + 2 5'-deoxyadenosine + protoporphyrinogen(2-) + 2 L-methionine zwitterion <-> 2 S-adenosyl-L-methionine + coproporphyrinogen III(4-)  (intracellular)
   Genes: PANA5342_0099 or PANA5342_0850 or PANA5342_1270 or MetaCyc_GJWO_103_MONOMER or MetaCyc_GJWO_870_MONOMER or MetaCyc_GJWO_1301_MONOMER
   KEGG R06895

8. S-adenosyl-L-methionine:uroporphyrin-III C-methyltransferase, EC 2.1.1.107
   H(+) + 2 S-adenosyl-L-homocysteine + dihydrosirohydrochlorin <-> 2 S-adenosyl-L-methionine + uroporphyrinogen III(8-)  (intracellular)
   Genes: PANA5342_0980 or PANA5342_2550 or PANA5342_4267
   KEGG R03194

9. Uroporphyrinogen-III carboxy-lyase, EC 4.1.1.37
   4 H(+) + uroporphyrinogen III(8-) <-> 4 CO(2) + coproporphyrinogen III(4-)  (intracellular)
   Genes: PANA5342_4203 or MetaCyc_GJWO_4273_MONOMER
   KEGG R03197

10. Coproporphyrinogen:oxygen oxidoreductase(decarboxylating), EC 1.3.3.3
   2 H(+) + dioxygen + coproporphyrinogen III(4-) <-> 2 CO(2) + 2 H2O + protoporphyrinogen(2-)  (intracellular)
   Genes: PANA5342_1270 or PANA5342_0099 or PANA5342_0850 or MetaCyc_GJWO_870_MONOMER or MetaCyc_GJWO_1301_MONOMER
   KEGG R03220

11. Uroporphyrinogen I carboxy-lyase, EC 4.1.1.37
   4 H(+) + uroporphyrinogen I <-> 4 CO(2) + coproporphyrinogen I  (intracellular)
   Genes: PANA5342_4203 or MetaCyc_GJWO_4273_MONOMER
   KEGG R04972

12. protoporphyrinogen IX:menaquinone oxidoreductase, EC 1.3.5.3
   Protoporphyrin + 3 Menaquinol <-> protoporphyrinogen(2-) + 3 Menaquinone  (intracellular)
   Genes: PANA5342_4222
   KEGG R09489

13. protoporphyrinogen-IX:oxygen oxidoreductase, EC 1.3.3.4
   3 hydrogen peroxide + Protoporphyrin <-> protoporphyrinogen(2-) + 3 dioxygen  (intracellular)
   Genes: PANA5342_4222 or MetaCyc_GJWO_4300_MONOMER or MetaCyc_GJWO_4346_MONOMER
   KEGG R03222

14. Fe(II):oxygen oxidoreductase, EC 1.16.3.1
   4 H(+) + 4 Fe(2+) + dioxygen <-> 4 Fe(3+) + 2 H2O  (intracellular)
   Genes: PANA5342_0757
   KEGG R00078

15. magnesium-protoporphyrin-IX 13-monomethyl ester,NADPH:oxygen oxidoreductase (hydroxylating), EC 1.14.13.81
   2 H2O + NADP(+) + 131-oxo-magnesium-protoporphyrin IX 13-monomethyl ester <-> H(+) + dioxygen + NADPH + 131-hydroxy-magnesium-protoporphyrin IX 13-monomethyl ester  (intracellular)
   KEGG R06266

16. magnesium-protoporphyrin-IX 13-monomethyl ester,NADPH:oxygen oxidoreductase (hydroxylating), EC 1.14.13.81
   2 H2O + NADP(+) + divinyl protochlorophyllide a <-> H(+) + dioxygen + NADPH + 131-oxo-magnesium-protoporphyrin IX 13-monomethyl ester  (intracellular)
   KEGG R06267

17. Hydroxymethylbilane hydro-lyase(cyclizing), EC 4.2.1.75
   H2O + uroporphyrinogen III(8-) <-> preuroporphyrinogen(8-)  (intracellular)
   Genes: PANA5342_4266
   KEGG R03165

18. porphobilinogen:(4-[2-carboxyethyl]-3-[carboxymethyl]pyrrol-2-yl)methyltransferase (hydrolysing), EC 2.5.1.61, 4.2.1.24, 4.3.1.8
   H2O + 4 porphobilinogen(1-) <-> 4 NH4(+) + preuroporphyrinogen(8-)  (intracellular)
   Genes: PANA5342_4265
   KEGG R00084

19. Magnesium-protoporphyrin IX chelatase, EC 6.6.1.1
   H2O + ATP + Mg(2+) + Protoporphyrin <-> 3 H(+) + ADP + phosphate + Mg-protoporphyrin  (intracellular)
   Genes: MetaCyc_GJWO_219_MONOMER
   KEGG R03877

20. Chlorophyllide-a:NADP+ 7,8-oxidoreductase, EC 1.3.1.33
   H(+) + NADPH + monovinyl protochlorophyllide a <-> NADP(+) + chlorophyllide a  (intracellular)
   KEGG R03845

21. ATP-dependent ferredoxin:protochlorophyllide-a 7,8-oxidoreductase, EC 1.3.7.7
   reduced ferredoxin + 2 ATP + chlorophyllide a <-> oxidized ferredoxin + 2 ADP + 2 phosphate + monovinyl protochlorophyllide a  (intracellular)
   KEGG R06282

22. chlorophyllide-a:NADP+ oxidoreductase, EC 1.3.1.33, 1.3.1.75
   H(+) + NADPH + divinyl protochlorophyllide a <-> NADP(+) + monovinyl protochlorophyllide a  (intracellular)
   KEGG R06896

23. protoheme ferro-lyase (protoporphyrin-forming), EC 4.99.1.1
   2 H(+) + heme b <-> Fe(2+) + Protoporphyrin  (intracellular)
   Genes: PANA5342_1773 or MetaCyc_GJWO_1813_MONOMER
   KEGG R00310

24. S-Adenosyl-L-methionine:uroporphyrin-III C-methyltransferase, EC 4.99.1.4
   H(+) + 2 H(+) + siroheme <-> Fe(2+) + sirohydrochlorin  (intracellular)
   Genes: PANA5342_0980
   KEGG R02864

25. S-Adenosyl-L-methionine:uroporphyrin-III C-methyltransferase, EC 1.3.1.76, 2.1.1.107
   H(+) + NADH(2-) + sirohydrochlorin <-> NAD(+) + dihydrosirohydrochlorin  (intracellular)
   Genes: PANA5342_0980
   KEGG R03947

26. NADH:cob(III)alamine oxidoreductase, EC 1.16.1.3
   H(+) + 2 H2O + NAD(+) + 2 cob(II)alamin <-> 2 H(+) + NADH(2-) + 2 hydroxocobalamin  (intracellular)
   Genes: PANA5342_4228
   KEGG R00097

27. 5-aminolevulinate hydro-lyase (adding 5-aminolevulinate and cyclizing; porphobilinogen-forming), EC 4.2.1.24
   H(+) + 2 H2O + porphobilinogen(1-) <-> 2 5-aminolevulinate  (intracellular)
   Genes: PANA5342_0293 or MetaCyc_GJWO_304_MONOMER
   KEGG R00036

28. ATP:cob(I)yrinic acid-a,c-diamide Cobeta-adenosyltransferase, EC 2.5.1.17
   H(+) + ATP + Cob(I)yrinate a,c diamide <-> adenosylcob(III)yrinate a,c-diamide + triphosphate(4-)  (intracellular)
   Genes: PANA5342_2113
   KEGG R05220

29. ATP:cobinamide Cobeta-adenosyltransferase, EC 2.5.1.17
   H(+) + cob(I)inamide + ATP <-> triphosphate(4-) + adenosylcobinamide  (intracellular)
   Genes: PANA5342_2113 or MetaCyc_GJWO_2155_MONOMER
   KEGG R07268

30. ATP:cob(I)alamin Co-beta-adenosyltransferase, EC 2.5.1.17
   H(+) + ATP + cob(I)alamin <-> triphosphate(4-) + adenosylcobalamin  (intracellular)
   Genes: MetaCyc_GJWO_2155_MONOMER
   KEGG R01492

Genes: PANA5342_0099, PANA5342_0850, PANA5342_1270, MetaCyc_GJWO_103_MONOMER, MetaCyc_GJWO_870_MONOMER, MetaCyc_GJWO_1301_MONOMER, PANA5342_4228, PANA5342_3312, MetaCyc_GJWO_3367_MONOMER, PANA5342_1773, MetaCyc_GJWO_1813_MONOMER, PANA5342_0757, PANA5342_4203, MetaCyc_GJWO_4273_MONOMER, PANA5342_4266, PANA5342_0980, PANA5342_2550, PANA5342_4267, PANA5342_4265, PANA5342_0293, MetaCyc_GJWO_304_MONOMER, PANA5342_3528, MetaCyc_GJWO_3588_MONOMER, PANA5342_2573, MetaCyc_GJWO_2615_MONOMER, PANA5342_1296, MetaCyc_GJWO_1330_MONOMER, PANA5342_2113, MetaCyc_GJWO_2155_MONOMER, PANA5342_4222, MetaCyc_GJWO_4300_MONOMER, MetaCyc_GJWO_4346_MONOMER, MetaCyc_GJWO_219_MONOMER

Subsystem: Porphyrin and chlorophyll metabolism